D-Glutamine and D-glutamate metabolism in Synechococcus sp. (strain CC9311)
Subsystem of Path2Models BMID000000140655, a genome-scale metabolic model of Synechococcus sp. (strain CC9311). It holds 6 reactions and 16 genes.
The model assigns no subsystems; reactions are grouped by the KEGG pathway of their KEGG reaction, so a group may be only a fragment of its pathway. Arrows are two-way because the pipeline did not curate directions.

reaction | equation | compartment | EC | gene rule | PMID
MNXR5205_i: UDP-N-acetylmuramoyl-L-alanine:D-glutamate ligase(ADP-forming) | H(+) + ADP + phosphate + UDP-N-acetylmuramoyl-L-alanyl-D-glutamate(4-) <-> UDP-N-acetylmuramoyl-L-alaninate(3-) + ATP + D-glutamate | intracellular | 6.3.2.9 | sync_2260 or MetaCyc_GIVP_2260_MONOMER | -
MNXR31606_i: glutamate racemase | L-glutamate <-> D-glutamate | intracellular | 5.1.1.3 | sync_1550 or MetaCyc_GIVP_1550_MONOMER | -
MNXR55986_i: UDP-N-acetylmuramate:L-alanine ligase (ADP-forming) | H(+) + UDP-N-acetylmuramoyl-L-alaninate(3-) + ADP + phosphate <-> ATP + L-alanine zwitterion + UDP-N-acetyl-alpha-D-muramate | intracellular | 6.3.2.8 | sync_0028 or MetaCyc_GIVP_28_MONOMER | -
MNXR32746_i: L-Glutamine amidohydrolase | H2O + L-glutamine zwitterion <-> NH4(+) + L-glutamate | intracellular | 1.4.1.13, 1.4.7.1, 3.5.1.2, 3.5.1.38, 4.3.3.6, 6.3.5.4, 6.3.5.5 | sync_0105 or sync_1253 or sync_1569 or MetaCyc_GIVP_713_MONOMER or MetaCyc_GIVP_1245_MONOMER or MetaCyc_GIVP_178_MONOMER or MetaCyc_GIVP_387_MONOMER or MetaCyc_GIVP_1204_MONOMER or MetaCyc_GIVP_1636_MONOMER | -
MNXR32818_i: L-glutamate:NAD+ oxidoreductase (deaminating) | H2O + NAD(+) + L-glutamate <-> H(+) + NADH(2-) + NH4(+) + 2-oxoglutarate | intracellular | 1.4.1.2, 1.4.1.3, 1.4.1.4 | sync_1671 | -
MNXR33333_i: L-Glutamate:NADP+ oxidoreductase (deaminating) | H2O + NADP(+) + L-glutamate <-> H(+) + NH4(+) + 2-oxoglutarate + NADPH | intracellular | 1.4.1.13, 1.4.1.2, 1.4.1.3, 1.4.1.4 | sync_1671 or MetaCyc_GIVP_387_MONOMER | -